One subsystem of Nostoc-punctiforme (paromita98/RECONSTRUCTION-OF-GENOME-SCALE-METABOLIC-MODEL), a genome-scale metabolic model of Nostoc punctiforme: 5 reactions and 2 genes.

1. Raffinose fructohydrolase, EC 3.2.1.26
   H2O + Melitose => D-Fructose + Melibiose  (cytosol)
   Genes: NC_010628_1_1979007_1980329 or NC_010628_1_5762654_5763949

2. Stachyose fructohydrolase, EC 3.2.1.26
   H2O + Stachyose => D-Fructose + Manninotriose  (cytosol)
   Genes: NC_010628_1_1979007_1980329 or NC_010628_1_5762654_5763949

3. Sucrose 6-phosphate fructohydrolase, EC 3.2.1.26
   H2O + 6-Phosphosucrose => D-glucose-6-phosphate + D-Fructose  (cytosol)
   Genes: NC_010628_1_1979007_1980329 or NC_010628_1_5762654_5763949

4. sucrose alpha-glucohydrolase, EC 3.2.1.26, 3.2.1.48
   H2O + Sucrose => ALPHA-D-GLUCOSE + FRUCTOSE  (cytosol)
   Genes: NC_010628_1_1979007_1980329 or NC_010628_1_5762654_5763949

5. R06102, EC 3.2.1.26
   H2O + 6-Phosphosucrose => FRUCTOSE + 6-O-phosphonato-alpha-D-glucopyranose  (cytosol)
   Genes: NC_010628_1_1979007_1980329 or NC_010628_1_5762654_5763949

Genes: NC_010628_1_1979007_1980329, NC_010628_1_5762654_5763949

Subsystem: inulin degradation